Path2Models BMID000000141269: Stilbenoid, diarylheptanoid and gingerol biosynthesis
Organism: Polymorphum gilvum (strain LMG 25793 / CGMCC 1.9160 / SL003B-26A1)
1 reaction and 2 genes.
The model assigns no subsystems; reactions are grouped by the KEGG pathway of their KEGG reaction, so a group may be only a fragment of its pathway. Arrows are two-way because the pipeline did not curate directions.

1. R04257 (MNXR59619_i), EC 1.14.-.-
   piceatannol <=> trans-resveratrol  (intracellular)
   Genes: SL003B_3164 or SL003B_4100